Oxidative Phosphorylation in Thermotoga maritima MSB8
Subsystem of KBase model GCF_000008545.1, a genome-scale metabolic model of Thermotoga maritima MSB8. It holds 5 reactions and 3 genes.
The model file names no subsystems; reactions are grouped by the subsystem or pathway that their identifiers have in BiGG, VMH, KEGG or MetaCyc, so a group may be only a fragment of its pathway.

1. succinate dehyrdogenase
   FADH2 + Ubiquinone-8 → FAD + H+ + Ubiquinol-8  (cytosol)
   Genes: TM0427

2. lactate oxidation, EC 1.1.2.3
   L-Lactate + Ubiquinone-8 → Pyruvate + Ubiquinol-8  (cytosol)
   Genes: TM1867

3. NADH dehydrogenase (menaquinone-8 & 2 protons), EC 1.6.5.3
   NADH [cytosol] + 3 H+ [cytosol] + Menaquinone 8 [cytosol] → NAD [cytosol] + 2 H+ [extracellular space] + Menaquinol 8 [cytosol]
   Genes: TM0379

4. NADH dehydrogenase (demethylmenaquinone-8 & 2.8 protons), EC 1.6.5.3
   NADH [cytosol] + 3.8 H+ [cytosol] + 2-Demethylmenaquinone 8 [cytosol] ⇌ NAD [cytosol] + 2.8 H+ [extracellular space] + 2-Demethylmenaquinol 8 [cytosol]
   Genes: TM0379

5. L-Lactate dehydrogenase (menaquinone), EC 1.1.2.3
   L-Lactate + Menaquinone 8 → Pyruvate + Menaquinol 8  (cytosol)
   Genes: TM1867

Genes: TM0427, TM1867, TM0379